E. coli iJR904 (bioasp/meneco-pp): Exchange/demand reaction
Organism: an organism or community that the file does not name
136 reactions.
The model file names no subsystems; reactions are grouped by the subsystem or pathway that their identifiers have in BiGG, VMH, KEGG or MetaCyc, so a group may be only a fragment of its pathway.

Boundary reactions, cytosol, leaves the system: 5'-deoxyribose; S-Adenosyl-4-methylthio-2-oxobutanoate.

Boundary reactions, extraorganism, both ways: 1,5-Diaminopentane; 2-Dehydro-3-deoxy-D-gluconate; 4-Aminobutanoate; 4-Hydroxyphenylacetaldehyde; Acetate; N-Acetyl-D-galactosamine; N-Acetyl-D-glucosamine; N-Acetyl-D-mannosamine; N-Acetylneuraminate; Adenine; Adenosylcobalamin; 2-Oxoglutarate; D-Alanyl-D-alanine; AMP C10H12N5O7P; Arbutin C12H16O7; Arsenite; Biotin; Butyrate (n-C4:0); Butanesulfonate; Calcium; Cob(I)alamin; Cadmium; Cys Gly C5H10N2O3S; N,N'-diacetylchitobiose; Chloride; CMP C9H12N3O8P; CO2; Co2+; L-Carnitine; Cytosine; Copper; Cyanate; Cytidine; Deoxycytidine; Dodecanoate (n-C12:0); Deoxyguanosine; Deoxyinosine; Dimethyl sulfide; Dopamine; DTMP C10H13N2O8P; Deoxyuridine; Ethanolamine; Ethanesulfonate; Ethanol; Formaldehyde; Fe2+; Iron (Fe3+); Ferrichrome; Formate; D-Fructose; D-Fructuronate; Fumarate; D-Glucose 6-phosphate; D-Galactose; Galactitol; D-Galacturonate; D-Glucosamine; Gamma-butyrobetaine; D-Glucarate; D-Glucuronate; Glycine; Glycine betaine; Glycerol 3-phosphate; Glycolate C2H3O3; Guanosine; Oxidized glutathione; Reduced glutathione; GTP C10H12N5O14P3; Guanine; H+; Hydrogen; H2O; Hydrogen peroxide; Hydrogen sulfide; Hexadecanoate (n-C16:0); Mercury charged 2 Hg; Hypoxanthine; Indole; Myo-Inositol; Inosine; Isethionic acid; Potassium; Lactose C12H22O11; Maltose C12H22O11; Maltohexaose; Maltotriose C18H32O16; D-Mannose; D-Mannose 6-phosphate; Melibiose C12H22O11; Methanol; Magnesium; Manganese; Nitrous oxide; Sodium; Nicotinate; Ammonium; NMN C11H14N2O8P; Nitric oxide; Nitrite; Nitrate; Octadecanoate (n-C18:0); Octadecenoate (n-C18:1); Orotate C5H3N2O4; Phenethylamine; Protoheme C34H30FeN4O4; Phosphate; Propionate (n-C3:0); Phenylpropanoate; Phosphonate; Pyridoxamine; Pyridoxal; Pyridoxine; L-Rhamnose; Selenate; Shikimate; Sulfite; Sulfate; Succinate; Sucrose C12H22O11; Sulfoacetate; Taurine C2H7NO3S; Thiamin; Thymine C5H6N2O2; Thymidine C10H14N2O5; Trimethylamine; Trimethylamine N-oxide; Trehalose; Tetradecanoate (n-C14:0); Uracil; Urea CH4N2O; Uridine; Xanthine; Xanthosine; Zinc.